E. coli iJR904 (bioasp/meneco-pp), a genome-scale metabolic model of an organism or community that the file does not name: subsystems with one or two reactions
The model file names no subsystems; reactions are grouped by the subsystem or pathway that their identifiers have in BiGG, VMH, KEGG or MetaCyc, so a group may be only a fragment of its pathway.

Benzoate degradation
1. 3-oxoadipyl-CoA thiolase (3OXCOAT), EC 2.3.1.16, 2.3.1.174
   CoA + 3-Oxoadipyl-CoA -> Succinyl-CoA + Acetyl-CoA  (cytosol)

Alternate Carbon
1. Aconitate isomerase (spontaneous) (ACONIs), EC 5.3.3.7
   acon-T <-> acon-C  (cytosol)
2. Trans-aconitate methyltransferase (ACONMT), EC 2.1.1.144
   acon-T + S-Adenosyl-L-methionine -> E-3-carboxy-2-pentenedioate 6-methyl ester + S-Adenosyl-L-homocysteine  (cytosol)

Biomass and maintenance functions
1. ATP maintenance requirement (ATPM), EC 3.6.1.15, 3.6.1.3, 3.6.1.5
   ATP C10H12N5O13P3 + H2O -> ADP C10H12N5O10P2 + H+ + Phosphate  (cytosol)
2. Nucleoside-triphosphatase (ATP) (NTP1), EC 3.6.1.15, 3.6.1.3, 3.6.1.5
   ATP C10H12N5O13P3 + H2O -> ADP C10H12N5O10P2 + H+ + Phosphate  (cytosol)

Glycine, serine and threonine metabolism
1. Betaine-aldehyde dehydrogenase (BETALDHx), EC 1.2.1.8
   Betaine aldehyde + H2O + NAD+ -> 2 H+ + Glycine betaine + NADH  (cytosol)

Alternate Carbon and Nitrogen source, Amines and Polyamines Metabolism
1. Betaine-aldehyde dehydrogenase (BETALDHy), EC 1.2.1.8
   Betaine aldehyde + H2O + NADP+ -> 2 H+ + NADPH + Glycine betaine  (cytosol)

ROS Detoxification
1. Catalase (CAT), EC 1.11.1.21, 1.11.1.6
   2 Hydrogen peroxide -> 2 H2O + O2  (cytosol)
2. Superoxide dismutase (SPODM), EC 1.15.1.1
   2 H+ + 2 Superoxide anion -> Hydrogen peroxide + O2  (cytosol)

Other Amino Acid Metabolism
1. Choline dehydrogenase (CHOLD), EC 1.1.1, 1.1.1.1
   Choline C5H14NO + NAD+ -> Betaine aldehyde + H+ + NADH  (cytosol)

Iron uptake and metabolism
1. Flavodoxin reductase (NADPH) (FLDR2)
   2 Flavodoxin semi oxidized + NADPH -> NADP+ + H+ + 2 Flavodoxin reduced  (cytosol)

Glyoxylate Metabolism
1. Glyoxalate carboligase (GLXCL), EC 4.1.1.47
   2 Glyoxylate + H+ -> CO2 + 2-Hydroxy-3-oxopropanoate  (cytosol)
2. Glycolate dehydrogenase (NADP) (GLYCLTDy), EC 1.1.1.79
   Glyoxylate + H+ + NADPH -> NADP+ + Glycolate C2H3O3  (cytosol)

Glutathione metabolism
1. Glutathione peridoxase (GTHPi), EC 1.11.1.9
   2 Reduced glutathione + Hydrogen peroxide -> 2 H2O + Oxidized glutathione  (cytosol)

Butanoate metabolism
1. HCO3 equilibration reaction (HCO3E), EC 4.2.1.1
   CO2 + H2O <-> H+ + Bicarbonate  (cytosol)

Ubiquinone and other terpenoid-quinone biosynthesis
1. ICHORSi
   Chorismate -> Isochorismate  (cytosol)

Respiration
1. PPK2r
   ATP C10H12N5O13P3 + Diphosphate <-> ADP C10H12N5O10P2 + Inorganic triphosphate  (cytosol)
2. PPKr
   ATP C10H12N5O13P3 + Phosphate <-> ADP C10H12N5O10P2 + Diphosphate  (cytosol)

Nucleotides and nucleic acids
1. Uricase (URIC), EC 1.7.3.3
   2 H2O + O2 + Urate C5H4N4O3 -> CO2 + Hydrogen peroxide + Allantoin  (cytosol)